One subsystem of AGORA2 Burkholderia cenocepacia PC184, a genome-scale metabolic model of Burkholderia cenocepacia PC184, version 2.01: 191 reactions and 96 genes.

1. Demand for ATP, Cytosolic
   ATP + H2O -> ADP + H+ + phosphate  (cytosol)
   MetaNetX MNXR892

2. DNA replication
   -> DNA replication  (cytosol)
   Genes: BCPG_RS12770 and unknown genes and BCPG_RS01625 and unknown gene and (BCPG_RS08600 or WP_034174334.1) and BCPG_RS14495 and unknown gene and BCPG_RS15145 and unknown genes and (BCPG_RS09870 or WP_034174877.1 or BCPG_RS19430) and BCPG_RS12765 and BCPG_RS05830 and unknown genes and BCPG_RS13000 and BCPG_RS12320 and BCPG_RS01890 and (BCPG_RS10705 or WP_006477800.1)

3. Protein biosynthesis
   -> Protein biosynthesis  (cytosol)
   Genes: unknown gene and BCPG_RS01705 and BCPG_RS06185 and BCPG_RS07270 and unknown genes and BCPG_RS11065 and BCPG_RS07230 and BCPG_RS14235 and BCPG_RS07140 and BCPG_RS07180 and BCPG_RS15440 and BCPG_RS01720 and BCPG_RS02055 and BCPG_RS07260 and BCPG_RS01715 and BCPG_RS01895 and BCPG_RS05840 and BCPG_RS07255 and BCPG_RS07195 and BCPG_RS01710 and BCPG_RS07250 and BCPG_RS12340 and unknown gene and BCPG_RS03760 and unknown gene and BCPG_RS07205 and BCPG_RS07305 and BCPG_RS07150 and BCPG_RS07200 and BCPG_RS07300 and BCPG_RS07165 and BCPG_RS08615 and BCPG_RS14525 and BCPG_RS14220 and unknown gene and (BCPG_RS19440 or BCPG_RS08115) and (BCPG_RS22530 or BCPG_RS08925) and BCPG_RS15255 and BCPG_RS05735 and BCPG_RS14020 and BCPG_RS08920 and BCPG_RS07160 and BCPG_RS07155 and BCPG_RS15235 and BCPG_RS15245 and BCPG_RS01730 and BCPG_RS05715 and BCPG_RS03775 and BCPG_RS12005 and BCPG_RS11955 and BCPG_RS07225 and BCPG_RS08930 and BCPG_RS07215 and BCPG_RS12000 and BCPG_RS30065 and BCPG_RS07245 and BCPG_RS07275 and unknown gene and BCPG_RS07220 and (WP_006476095.1 or BCPG_RS10950) and BCPG_RS04300 and BCPG_RS07185 and unknown gene and BCPG_RS07295 and BCPG_RS09890 and unknown gene and BCPG_RS13300 and BCPG_RS07235 and BCPG_RS07240 and BCPG_RS05730 and BCPG_RS07210 and (BCPG_RS08830 or WP_006477463.1) and unknown gene and BCPG_RS06180 and BCPG_RS07190 and BCPG_RS03525

4. RNA transcription
   -> RNA transcription  (cytosol)
   Genes: unknown genes and BCPG_RS09315 and unknown genes and BCPG_RS03765 and unknown genes and (BCPG_RS26240 or BCPG_RS19425 or WP_034174876.1) and (BCPG_RS08620 or rnpA) and BCPG_RS01610 and unknown gene and BCPG_RS07145

Boundary reactions, cytosol, leaves the system: 4-Hydroxy-benzyl alcohol; 5-deoxyribose; KDO(2)-lipid IV(A) with laurate.

Boundary reactions, extracellular space, both ways: (S)-propane-1,2-diol; meso-2,6-Diaminoheptanedioate; 2-Dehydro-3-deoxy-D-gluconate; 2-Hydroxyphenylacetate; (3,4-dihydroxyphenyl)acetate; 3-Hydroxyphenylacetate; 4-Aminobutanoate; (4-hydroxyphenyl)acetaldehyde; 5-Fluorouracil; 7-Aminoclonazepam; chenodeoxycholate; Malonate; L-cysteate(1-); Acetate; N-acetyl-D-glucosamine; cis-Aconitate; Adenosine; Adenosylcobalamin; 2-Oxoglutarate; L-alanine; L-alanyl-L-aspartate; L-alanyl-L-glutamine; L-alanyl-L-glutamate; L-alanylglycine; L-alanyl-L-histidine; L-alanyl-L-leucine; L-alanyl-L-threonine; Allantoin; 7-Amino Nitrozepam; L-arabinose; Arbutin; L-asparagine; L-aspartate; (R)-3-hydroxybutyrate; N(alpha)-Benzyloxycarbonyl-L-leucine; butanesulfonate; benzoate; Benzamide; calcium(2+); Cob(I)alamin; Cob(II)alamin; Cadmium; L-cysteinylglycine; Chloramphenicol; Cholate; Citrate; Chloride; Carbon dioxide; Co2+; cytosine; Cu2+; Cytidine; Clonazepam; 2-deoxyadenosine; deoxycholic acid; Deoxycytidine; Gemcitabine; 2,2-Difluorodeoxyuridine; glycochenodeoxycholate; Deoxyguanosine; 5,6-Dihydro-5-fluorouracil; 2,3-dihydroxicinnamic acid; 3-(2,3-Dihydroxyphenyl)propanoate; Deoxyinosine; 2-deoxy-D-ribose; Deoxyuridine; Ethanolamine; ethanesulfonate; 5-Fluorocytosine; Fe3+; Ferrichrome; D-Fructose; L-fucose; Fumarate; D-Galactose; D-Galactarate; D-Galactonate; galactitol; D-Galacturonate; D-Glucosamine; glycocholate; D-glucose; D-gluconate; D-glucarate(2-); D-glucuronate; L-glutamine; L-glutamate; Glycine; Glycyl-L-asparagine; Glycyl-L-aspartate; glycine betaine; Glycerol; Glycerol 3-phosphate; Gly-Cys; Glycyl-L-glutamine; Glycyl-L-glutamate; Glycylleucine; Glycyl-L-methionine; Glycylphenylalanine; Glycylproline; Glycyl-L-tyrosine; proton; Water; hexanesulfonate; Hg2+; L-histidine; Hypoxanthine; L-isoleucine; Inosine; Isethionic acid; potassium; D-lactate; L-lactate; Lactulose; Lactose; L-leucine; L-lysine; L-malate; Maltose; Maltohexaose; maltotriose; D-Mannose; D-Methionine; L-methionine; L-methionyl-L-alanine; L-methionine-R-sulfoxide; L-Methionine Sulfoxide; magnesium; Mn2+; D-Mannitol; 3-(n-Morpholino)Propanesulfonic Acid; Menaquinone 7; methanesulfonate; Sodium; Nitrosochloramphenicol; Ammonium; nickel; Nitrite; Nitrate; Nitrazepam, Benzalin, Neozepam; O2; octadecanoate (n-C18:0); Ornithine; Lead; L-phenylalanine; Protoheme; keto-phenylpyruvate; hydrogenphosphate; Propionate; Diphosphate.

Boundary reactions, extracellular space, both ways: L-proline; D-Psicose; Putrescine; Pyruvate; D-ribose; Salicin; D-glucitol; L-serine; Siroheme; sulfate; Spermidine; Succinate; Sucrose; sulfoacetate; Taurine; taurocholate; taurochenodeoxycholate; Taurodeoxycholic acid; Thiamin; Thymidine; Toluene; Trehalose; L-tryptophan; thiosulfate(2-); tetradecanoate (n-C14:0); L-tyrosine; uracil; Urea; Uridine; L-valine; Xanthine; aldehydo-D-xylose; Zinc.

Boundary reactions, cytosol, both ways: Produced biomass.

Subsystem: Exchange/demand reaction